Geraniol degradation in Lactobacillus crispatus
Subsystem of Lactobacillus crispatus strain VMC1 (Tjmoutinho/Lactobacillus), a genome-scale metabolic model of Lactobacillus crispatus. It holds 4 reactions and 2 genes.
The model file names no subsystems; reactions are grouped by the subsystem or pathway that their identifiers have in BiGG, VMH, KEGG or MetaCyc, so a group may be only a fragment of its pathway.

1. rxn07875, EC 1.2.1.-, 1.2.1.86
   H2O + NAD + Geranial ⇌ NADH + 2 H+ + Geranic acid  (cytosol)
   Genes: 47770__SBML_DOTSBML_DOT__peg.1982

2. 3-hydroxy-3-(4-methylpent-3-en-1-yl)glutaryl-CoA acetate-lyase (7-methyl-3-oxooct-6-enoyl-CoA-forming), EC 4.1.3.26, 4.1.3.4
   3-Hydroxy-3-(4-methylpent-3-en-1-yl)glutaryl-CoA ⇌ Acetate + 7-Methyl-3-oxo-6-octenoyl-CoA  (cytosol)
   Genes: 47770__SBML_DOTSBML_DOT__peg.1225

3. rxn07876, EC 1.2.1.-
   H2O + NAD + (R)-(+)-Citronellal ⇌ NADH + 2 H+ + Citronellate  (cytosol)
   Genes: 47770__SBML_DOTSBML_DOT__peg.1982

4. rxn07885, EC 1.2.1.-
   H2O + NAD + (S)-(-)-Citronellal ⇌ NADH + 2 H+ + Citronellate  (cytosol)
   Genes: 47770__SBML_DOTSBML_DOT__peg.1982